One subsystem of reduced_model_S20 (LewisLabUCSD/iCHO3K), a genome-scale metabolic model of an organism or community that the file does not name: 30 reactions and 48 genes.

reaction | equation | compartment | EC | gene rule | PMID
3-Hydroxy-L-kynurenine:2-oxoglutarate aminotransferase | 2-oxoglutarate + 3-hydroxy-l-kynurenine -> l-glutamate(1-) + 4-(2-amino-3-hydroxyphenyl)-2,4-dioxobutanoate | mitochondrion | 2.6.1.7 | Got2 or LOC100771752 or Kyat3 or Kyat1 | -
Spontaneous reaction | 4-(2-amino-3-hydroxyphenyl)-2,4-dioxobutanoate <-> h2o + xanthurenic acid | mitochondrion | - | - | -
Kynurenine-Oxoglutarate Transaminase | 2-oxoglutarate + 3-hydroxy-l-kynurenine <-> h2o + l-glutamate(1-) + xanthurenic acid | mitochondrion | - | Aadat | -
Kynurenine-Oxoglutarate Transaminase | 2-oxoglutarate + l-kynurenine <-> h2o + l-glutamate(1-) + kynurenate | mitochondrion | - | Kyat3 or Kyat1 | -
4-(2-Aminophenyl)-2,4-dioxobutanoate dehydratase (mitochondrial) | 4-(2-aminophenyl)-2,4-dioxobutanoate <-> h2o + kynurenate | mitochondrion | - | - | -
acetyl-CoA C-acetyltransferase | 2 acetyl-coa <-> coenzyme a + acetoacetyl-coa | cytosol | 2.3.1.9 | LOC100760000 or LOC103163371 | -
acetyl-CoA C-acetyltransferase, mitochondrial | 2 acetyl-coa <-> coenzyme a + acetoacetyl-coa | mitochondrion | - | (Hadha and Hadhb) or Acat1 or LOC103163371 | -
3-hydroxyacyl-CoA dehydrogenase (acetoacetyl-CoA) (mitochondria) | proton + nicotinamide adenine dinucleotide - reduced + acetoacetyl-coa <-> nicotinamide adenine dinucleotide + (s)-3-hydroxybutanoyl-coa | mitochondrion | 1.1.1.35 | Hsd17b10 or Hadh or (Hadha and Hadhb) | -
3-hydroxyacyl-CoA dehydratase (3-hydroxybutanoyl-CoA) (mitochondria) | (s)-3-hydroxybutanoyl-coa <-> h2o + crotonoyl-coa | mitochondrion | 4.2.1.150, 4.2.1.17, 4.2.1.55 | Auh or (Hadha and Hadhb) or Echs1 | -
aldehyde dehydrogenase (indole-3-acetaldehyde, NAD), mitochondrial | h2o + nicotinamide adenine dinucleotide + indole 3 acetaldehyde c10h9no -> 2 proton + nicotinamide adenine dinucleotide - reduced + indole 3 acetate c10h8no2 | mitochondrion | 1.2.1.3 | Aldh1b1 or Aldh4a1 or Aldh2 | -
3-hydroxyacyl-CoA dehydrogenase (acetoacetyl-CoA) (peroxisome) | proton + nicotinamide adenine dinucleotide - reduced + acetoacetyl-coa <-> nicotinamide adenine dinucleotide + (s)-3-hydroxybutanoyl-coa | peroxisome | 1.1.1.35 | Ehhadh or Hsd17b4 | -
3-hydroxyacyl-CoA dehydratase (3-hydroxybutanoyl-CoA) (perioxisome) | (s)-3-hydroxybutanoyl-coa <-> h2o + crotonoyl-coa | peroxisome | 4.2.1.150, 4.2.1.17, 4.2.1.55 | Ehhadh or Hsd17b4 or Ech1 | -
kynurenine 3-monooxygenase | proton + o2 + nicotinamide adenine dinucleotide phosphate - reduced + l-kynurenine -> h2o + nicotinamide adenine dinucleotide phosphate + 3 hydroxy l kynurenine c10h12n2o4 | cytosol | 1.14.13.9 | Kmo | -
3-Hydroxy-L-kynurenine:2-oxoglutarate aminotransferase | 2-oxoglutarate + 3 hydroxy l kynurenine c10h12n2o4 -> l-glutamate(1-) + 4-(2-amino-3-hydroxyphenyl)-2,4-dioxobutanoate | cytosol | 2.6.1.7 | Aadat or Kyat1 | -
Spontaneous reaction | 4-(2-amino-3-hydroxyphenyl)-2,4-dioxobutanoate <-> h2o + xanthurenic acid | cytosol | - | - | -
Kynurenine-Oxoglutarate Transaminase | 2-oxoglutarate + 3 hydroxy l kynurenine c10h12n2o4 <-> h2o + l-glutamate(1-) + xanthurenic acid | cytosol | - | Kyat1 or Kyat3 or LOC100771752 | -
Kynurenine-Oxoglutarate Transaminase | 2-oxoglutarate + l-kynurenine <-> h2o + l-glutamate(1-) + 4-hydroxy-2-quinolinecarboxylic acid | cytosol | - | Kyat1 or Kyat3 or LOC100771752 | -
4-(2-Aminophenyl)-2,4-dioxobutanoate dehydratase | 4-(2-aminophenyl)-2,4-dioxobutanoate <-> h2o + 4-hydroxy-2-quinolinecarboxylic acid | cytosol | - | - | -
3-Hydroxy-L-kynurenine hydrolase | h2o + 3 hydroxy l kynurenine c10h12n2o4 -> l-alanine + 3 hydroxyanthranilate c7h7no3 | cytosol | 3.7.1.3 | LOC100771448 | -
3-hydroxyanthranilate 3,4-dioxygenase | o2 + 3 hydroxyanthranilate c7h7no3 -> proton + 2 amino 3 carboxymuconate semialdehyde c7h6no5 | cytosol | 1.13.11.6 | Haao | -
Quinolinate Synthase (Eukaryotic) | 2 amino 3 carboxymuconate semialdehyde c7h6no5 -> proton + h2o + quinolinic acid | cytosol | - | - | -
L-Kynurenine:2-oxoglutarate aminotransferase | 2-oxoglutarate + l-kynurenine -> l-glutamate(1-) + 4-(2-aminophenyl)-2,4-dioxobutanoate | cytosol | 2.6.1.7 | Aadat or Kyat1 | -
L-Kynurenine:2-oxoglutarate aminotransferase, mitochondrial | 2-oxoglutarate + l-kynurenine -> l-glutamate(1-) + 4-(2-aminophenyl)-2,4-dioxobutanoate | mitochondrion | 2.6.1.7 | Got2 or LOC100771752 or Kyat3 or Kyat1 | -
L-Tryptophan decarboxy-lyase | proton + l-tryptophan -> co2 + tryptamine cytosol | cytosol | 4.1.1.28 | Ddc | -
Tryptamine:oxygen oxidoreductase(deaminating)(flavin-containing) | h2o + o2 + tryptamine cytosol -> ammonium + hydrogen peroxide + indole 3 acetaldehyde c10h9no | cytosol | 1.4.3.21, 1.4.3.22, 1.4.3.4 | Maob or LOC100763954 or LOC100760815 or Aoc2 | -
aldehyde dehydrogenase (indole-3-acetaldehyde, NAD) | h2o + nicotinamide adenine dinucleotide + indole 3 acetaldehyde c10h9no -> 2 proton + nicotinamide adenine dinucleotide - reduced + indole 3 acetate c10h8no2 | cytosol | 1.2.1.3 | LOC100756470 or LOC100757371 or Aldh7a1 or Aldh1a2 or LOC100757658 or Aldh3b2 or Aldh1a2 or LOC100755596 or LOC100761706 or LOC100768367 or LOC100768654 or Aldh1a2 or Aldh9a1 or Aldh1a3 | -
RE1711 | nicotinamide adenine dinucleotide phosphate + 5-hydroxytryptophol <-> proton + nicotinamide adenine dinucleotide phosphate - reduced + 5-hydroxyindoleacetaldehyde | cytosol | - | - | -
5-Hydroxyindoleacetaldehyde:oxygen oxidoreductase | h2o + o2 + 5-hydroxyindoleacetaldehyde -> proton + hydrogen peroxide + 5-hydroxyindoleacetate | cytosol | 1.2.3.1 | LOC100759157 or LOC100760212 or LOC100765484 or LOC113830655 or LOC100760504 | -
5-Hydroxyindoleacetaldehyde:NAD+ oxidoreductase Tryptophan metabolism EC:1.2.1.3 | h2o + nicotinamide adenine dinucleotide + 5-hydroxyindoleacetaldehyde <-> 2 proton + nicotinamide adenine dinucleotide - reduced + 5-hydroxyindoleacetate | cytosol | 1.2.1.3 | Aldh7a1 or LOC100757658 or Aldh1b1 | -
RE1711 | nicotinamide adenine dinucleotide + 5-hydroxytryptophol <-> proton + nicotinamide adenine dinucleotide - reduced + 5-hydroxyindoleacetaldehyde | cytosol | 1.1.1.1 | LOC100767633 or LOC100773005 or LOC100756617 | -

Genes: Haao, Aadat, Kyat1, Got2, LOC100771752, Kyat3, LOC100759157, LOC100760212, LOC100765484, LOC113830655, LOC100760504, Aldh7a1, LOC100757658, Aldh1b1, LOC100760000, LOC103163371, Hadha, Hadhb, Acat1, LOC100756470, LOC100757371, Aldh1a2, Aldh3b2, LOC100755596, LOC100761706, LOC100768367, LOC100768654, Aldh9a1, Aldh1a3, Aldh4a1, Aldh2, Auh, Echs1, Hsd17b10, Hadh, Ehhadh, Hsd17b4, LOC100771448, Kmo, Ddc, LOC100767633, LOC100773005, LOC100756617, Maob, LOC100763954, LOC100760815, Aoc2, Ech1

Subsystem: TRYPTOPHAN METABOLISM